# Cardiolipin Biosynthesis CL(i-14:0/i-15:0/i-16:0/19:0) (PW599264)

Organism: Bos taurus
Category: Metabolic
Propagated by homology from PW450288

## Reactions among these elements
1. Dihydroxyacetone phosphate + NADH => Glycerol 3-phosphate + NAD; catalysed by Glycerol-3-phosphate dehydrogenase [NAD(+)], cytoplasmic (GPD1)
2. Isotetradecanoyl-CoA + Glycerol 3-phosphate => Coenzyme A + LysoPA(i-14:0/0:0); catalysed by Glycerol-3-phosphate acyltransferase
3. LysoPA(i-14:0/0:0) + Isopentadecanoyl-CoA => PA(i-14:0/i-15:0) + Coenzyme A; catalysed by 1-Acyl-sn-glycerol-3-phosphate acyltransferase epsilon
4. Cytidine triphosphate + PA(i-14:0/i-15:0) => Pyrophosphate + CDP-DG(i-14:0/i-15:0); catalysed by Phosphatidate cytidylyltransferase 2
5. CDP-DG(i-14:0/i-15:0) + Glycerol 3-phosphate => PGP(i-14:0/i-15:0) + Cytidine monophosphate; catalysed by CDP-diacylglycerol--glycerol-3-phosphate 3-phosphatidyltransferase, mitochondrial

## Proteins
Glycerol-3-phosphate dehydrogenase [NAD(+)], cytoplasmic (GPD1, Q5EA88); Glycerol-3-phosphate dehydrogenase [NAD(+)], cytoplasmic (GPD1, Q2HJE6); Phosphatidate cytidylyltransferase 2 (CDS2, A0JNC1); CDP-diacylglycerol--glycerol-3-phosphate 3-phosphatidyltransferase, mitochondrial (PGS1, Q2KJ28); Glycerol-3-phosphate acyltransferase; 1-Acyl-sn-glycerol-3-phosphate acyltransferase epsilon; Phosphatidylglycerophosphatase and protein-tyrosine phosphatase 1; Cardiolipin synthase

## Genes in the diagram
GPAM, AGPAT4, PTPMT1, CRLS1

## Metabolites
CDP-DG(i-14:0/i-15:0); Coenzyme A; Cytidine monophosphate; Cytidine triphosphate; Dihydroxyacetone phosphate; Glycerol 3-phosphate; Hydrogen Ion; Isopentadecanoyl-CoA; Isotetradecanoyl-CoA; LysoPA(i-14:0/0:0); NAD; NADH; PA(i-14:0/i-15:0); PG(16:0/16:0); PGP(i-14:0/i-15:0); Phosphate; Pyrophosphate; Water

## Description
Cardiolipin (CL) is an important component of the inner mitochondrial membrane where it constitutes about 20% of the total lipid composition. It is essential for the optimal function of numerous enzymes that are involved in mitochondrial energy metabolism (Wikipedia). Cardiolipin biosynthesis occurs mainly in the mitochondria, but there also exists an alternative synthesis route for CDP-diacylglycerol that takes place in the endoplasmic reticulum. This second route may supplement this pathway. All membrane-localized enzymes are coloured dark green in the image. First, dihydroxyacetone phosphate (or glycerone phosphate) from glycolysis is used by the cytosolic enzyme glycerol-3-phosphate dehydrogenase [NAD(+)] to synthesize sn-glycerol 3-phosphate. Second, the mitochondrial outer membrane enzyme glycerol-3-phosphate acyltransferase esterifies an acyl-group to the sn-1 position of sn-glycerol 3-phosphate to form 1-acyl-sn-glycerol 3-phosphate (lysophosphatidic acid or LPA). Third, the enzyme 1-acyl-sn-glycerol-3-phosphate acyltransferase converts LPA into phosphatidic acid (PA or 1,2-diacyl-sn-glycerol 3-phosphate) by esterifying an acyl-group to the sn-2 position of the glycerol backbone. PA is then transferred to the inner mitochondrial membrane to continue cardiolipin synthesis. Fourth, magnesium-dependent phosphatidate cytidylyltransferase catalyzes the conversion of PA into CDP-diacylglycerol. Fifth, CDP-diacylglycerol--glycerol-3-phosphate 3-phosphatidyltransferase synthesizes phosphatidylglycerophosphate (PGP). Sixth, phosphatidylglycerophosphatase and protein-tyrosine phosphatase dephosphorylates PGP to form phosphatidylglycerol (PG). Last, cardiolipin synthase catalyzes the synthesis of cardiolipin by transferring a phosphatidyl group from a second CDP-diacylglycerol to PG. It requires a divalent metal cation cofactor.